Fructose and mannose metabolism in Saccharomyces cerevisiae
Subsystem of Saccharomyces_cerevisiae_(baker's_yeast)_SEED_model (yw595/SEED), a genome-scale metabolic model of Saccharomyces cerevisiae. It holds 8 reactions and 7 genes.
The model file names no subsystems; reactions are grouped by the subsystem or pathway that their identifiers have in BiGG, VMH, KEGG or MetaCyc, so a group may be only a fragment of its pathway.

1. D-Fructose 1-phosphate D-glyceraldehyde-3-phosphate-lyase, EC 4.1.2.13
   D-fructose-1-phosphate <-> Glycerone-phosphate + D-Glyceraldehyde  (cytosol)
   Genes: FBA1 [YKL060C]

2. ATP:D-fructose-1-phosphate 6-phosphotransferase, EC 2.7.1.56
   ATP + D-fructose-1-phosphate <-> ADP + D-fructose-1,6-bisphosphate  (cytosol)
   Genes: unknown gene

3. ATP:D-glucose 6-phosphotransferase, EC 2.7.1.1
   ATP + D-Mannose <-> ADP + D-mannose-6-phosphate  (cytosol)
   Genes: HXK1 [YFR053C]

4. D-Mannose 6-phosphate 1,6-phosphomutase, EC 5.4.2.8
   D-mannose-6-phosphate <-> D-Mannose1-phosphate  (cytosol)
   Genes: SEC53 [YFL045C]

5. GTP:alpha-D-mannose-1-phosphate guanylyltransferase, EC 2.7.7.13
   GTP + D-Mannose1-phosphate <-> PPi + GDP-mannose  (cytosol)
   Genes: PSA1 [YDL055C]

6. ATP:D-fructose-6-phosphate 2-phosphotransferase, EC 2.7.1.105
   ATP + D-fructose-6-phosphate <-> ADP + D-Fructose 2,6-bisphosphate  (cytosol)
   Genes: PFK27 [YOL136C]

7. D-Glucitol:NAD+ 2-oxidoreductase, EC 1.1.1.14
   NAD + Sorbitol <-> NADH + H+ + D-Fructose  (cytosol)
   Genes: SOR1 [YJR159W]

8. alpha-D-Glucose:NADP+ 1-oxidoreductase, EC 1.1.1.21
   NADP + Sorbitol <-> NADPH + D-Glucose + H+  (cytosol)
   Genes: GRE3 [YHR104W]

Genes: FBA1, HXK1, PSA1, PFK27, SEC53, SOR1, GRE3